# Metabolic pathways - Petrocella atlantisensis (part 3 of 6)
KEGG pathway cbar01100
Organism: Petrocella atlantisensis (Prokaryotes > Bacteria > Clostridia > Petrocella)
Genes are placed on KEGG's reference pathway by orthology. The organism may not use every step.

Phosphate acetyltransferase-acetate kinase pathway, acetyl-CoA => acetate (module M00579, complete in this genome)
2. Acetyl phosphate <=> Acetate. ATP + Acetate <=> ADP + Acetyl phosphate (R00315, EC 2.7.2.1). Catalysed by acetate kinase: ackA (PATL70BA_0046), ackA (PATL70BA_2057).

UDP-GlcA/GalA biosynthesis, UDP-Glc => UDP-GlcA => UDP-GalA (module M00999, complete in this genome)
1. UDP-glucose <=> UDP-glucuronate. UDP-glucose + H2O + 2 NAD+ <=> UDP-glucuronate + 2 NADH + 2 H+ (R00286, EC 1.1.1.22). Catalysed by UDPglucose 6-dehydrogenase: ugd (PATL70BA_0316).
2. UDP-glucuronate <=> UDP-D-galacturonate (R01385, EC 5.1.3.6). Catalysed by UDP-glucuronate 4-epimerase: capI (PATL70BA_0317).

UDP-ManNAcA biosynthesis, UDP-GlcNAc => UDP-ManNAcA (module M01014, complete in this genome)
1. UDP-N-acetyl-alpha-D-glucosamine <=> UDP-N-acetyl-D-mannosamine (R00420, EC 5.1.3.14). Catalysed by UDP-N-acetylglucosamine 2-epimerase (non-hydrolysing): mnaA (PATL70BA_1988).
2. UDP-N-acetyl-D-mannosamine <=> UDP-N-acetyl-D-mannosaminouronate. UDP-N-acetyl-D-mannosamine + 2 NAD+ + H2O <=> UDP-N-acetyl-D-mannosaminouronate + 2 NADH + 2 H+ (R03317, EC 1.1.1.336). Catalysed by UDP-N-acetyl-D-mannosaminuronic acid dehydrogenase: wecC (PATL70BA_1478).

Tetrahydrofolate biosynthesis, GTP => THF (module M00126, partly present)
1. GTP <=> Formamidopyrimidine nucleoside triphosphate. GTP + H2O <=> Formamidopyrimidine nucleoside triphosphate (R00428, EC 3.5.4.16). Catalysed by GTP cyclohydrolase IA: folE (PATL70BA_0622).
2. Formamidopyrimidine nucleoside triphosphate <=> 2,5-Diaminopyrimidine nucleoside triphosphate. Formamidopyrimidine nucleoside triphosphate + H2O <=> 2,5-Diaminopyrimidine nucleoside triphosphate + Formate (R05046, EC 3.5.4.16). Catalysed by GTP cyclohydrolase IA: folE.
3. 2,5-Diaminopyrimidine nucleoside triphosphate <=> 2,5-Diamino-6-(5'-triphosphoryl-3',4'-trihydroxy-2'-oxopentyl)-amino-4-oxopyrimidine (R05048, EC 3.5.4.16). Catalysed by GTP cyclohydrolase IA: folE.
4. 2,5-Diamino-6-(5'-triphosphoryl-3',4'-trihydroxy-2'-oxopentyl)-amino-4-oxopyrimidine <=> 7,8-Dihydroneopterin 3'-triphosphate. 7,8-Dihydroneopterin 3'-triphosphate + H2O <=> 2,5-Diamino-6-(5'-triphosphoryl-3',4'-trihydroxy-2'-oxopentyl)-amino-4-oxopyrimidine (R04639, EC 3.5.4.16). Catalysed by GTP cyclohydrolase IA: folE.
5. 7,8-Dihydroneopterin 3'-triphosphate <=> Dihydroneopterin phosphate. Reaction R04638. No gene is listed for this step.
6. Dihydroneopterin phosphate <=> 7,8-Dihydroneopterin. Reaction R04621. No gene is listed for this step.
7. 7,8-Dihydroneopterin <=> 6-(Hydroxymethyl)-7,8-dihydropterin. 7,8-Dihydroneopterin <=> Glycolaldehyde + 6-(Hydroxymethyl)-7,8-dihydropterin (R03504, EC 4.1.2.25). Catalysed by dihydroneopterin aldolase / 2-amino-4-hydroxy-6-hydroxymethyldihydropteridine diphosphokinase: PATL70BA_0616.
8. 6-(Hydroxymethyl)-7,8-dihydropterin <=> 6-Hydroxymethyl-7,8-dihydropterin diphosphate. ATP + 6-(Hydroxymethyl)-7,8-dihydropterin <=> AMP + 6-Hydroxymethyl-7,8-dihydropterin diphosphate (R03503, EC 2.7.6.3). Catalysed by dihydroneopterin aldolase / 2-amino-4-hydroxy-6-hydroxymethyldihydropteridine diphosphokinase: PATL70BA_0616.
9. From the product of step 7: 6-(Hydroxymethyl)-7,8-dihydropterin <=> Dihydropteroate. 6-(Hydroxymethyl)-7,8-dihydropterin + 4-Aminobenzoate <=> Dihydropteroate + H2O (R03066, EC 2.5.1.15). Catalysed by dihydropteroate synthase: folP (PATL70BA_0617).
10. From the product of step 8: 6-Hydroxymethyl-7,8-dihydropterin diphosphate <=> Dihydropteroate. 6-Hydroxymethyl-7,8-dihydropterin diphosphate + 4-Aminobenzoate <=> Diphosphate + Dihydropteroate (R03067, EC 2.5.1.15). Catalysed by dihydropteroate synthase: folP.
11. Dihydropteroate <=> Dihydrofolate. ATP + Dihydropteroate + L-Glutamate <=> ADP + Orthophosphate + Dihydrofolate (R02237, EC 6.3.2.12, 6.3.2.17). Catalysed by dihydrofolate synthase / folylpolyglutamate synthase: PATL70BA_0950, PATL70BA_1548.
12. Dihydrofolate <=> Tetrahydrofolate. Tetrahydrofolate + NAD+ <=> Dihydrofolate + NADH + H+ (R00936, EC 1.5.1.3). Catalysed by dihydrofolate reductase: PATL70BA_0601. Alternatively: Tetrahydrofolate + NADP+ <=> Dihydrofolate + NADPH + H+ (R00939, EC 1.5.1.3). Catalysed by dihydrofolate reductase: PATL70BA_0601.

Pentose phosphate pathway (Pentose phosphate cycle) (module M00004, partly present)
1. beta-D-Glucose 6-phosphate <=> D-Glucono-1,5-lactone 6-phosphate. beta-D-Glucose 6-phosphate + NADP+ <=> D-Glucono-1,5-lactone 6-phosphate + NADPH + H+ (R02736, EC 1.1.1.363, 1.1.1.49). Catalysed by glucose-6-phosphate 1-dehydrogenase: zwf (PATL70BA_3256). Alternatively: beta-D-Glucose 6-phosphate + NAD+ <=> D-Glucono-1,5-lactone 6-phosphate + NADH + H+ (R10907, EC 1.1.1.363). Catalysed by glucose-6-phosphate 1-dehydrogenase: zwf.
2. D-Glucono-1,5-lactone 6-phosphate <=> 6-Phospho-D-gluconate. Reaction R02035. No gene is listed for this step.
3. 6-Phospho-D-gluconate <=> D-Ribulose 5-phosphate. 6-Phospho-D-gluconate + NADP+ <=> D-Ribulose 5-phosphate + CO2 + NADPH + H+ (R01528, EC 1.1.1.44). Catalysed by 6-phosphogluconate dehydrogenase: gndA (PATL70BA_2077), yqeC (PATL70BA_3255). Alternatively: 6-Phospho-D-gluconate + NAD+ <=> D-Ribulose 5-phosphate + CO2 + NADH + H+ (R10221, EC 1.1.1.343). Catalysed by 6-phosphogluconate dehydrogenase: gndA, yqeC.
4. D-Ribulose 5-phosphate <=> D-Xylulose 5-phosphate. Reaction R01529 (rpe, PATL70BA_0326), as in step 4 of module M00007.
5. From the product of step 3: D-Ribulose 5-phosphate <=> D-Ribose 5-phosphate. Reaction R01056 (rpiB), as in step 5 of module M00007.
6. D-Ribose 5-phosphate + D-Xylulose 5-phosphate <=> Sedoheptulose 7-phosphate + D-Glyceraldehyde 3-phosphate. Reaction R01641 (tktA, PATL70BA_2990, PATL70BA_2991), as in step 3 of module M00007.
7. Sedoheptulose 7-phosphate + D-Glyceraldehyde 3-phosphate <=> D-Erythrose 4-phosphate + D-Fructose 6-phosphate. Reaction R08575 (tal), as in step 2 of module M00007.
8. D-Erythrose 4-phosphate + D-Xylulose 5-phosphate <=> D-Fructose 6-phosphate + D-Glyceraldehyde 3-phosphate. Reaction R01067 (tktA, PATL70BA_2990, PATL70BA_2991), as in step 1 of module M00007.
9. D-Fructose 6-phosphate <=> alpha-D-Glucose 6-phosphate. Reaction R13199 (pgi), as in step 2 of module M00001.
10. alpha-D-Glucose 6-phosphate <=> beta-D-Glucose 6-phosphate (R02739, EC 5.3.1.9). Catalysed by glucose-6-phosphate isomerase: pgi.

Reductive pentose phosphate cycle (Calvin cycle) (module M00165, partly present)
1. CO2 + D-Ribulose 1,5-bisphosphate <=> 3-Phospho-D-glycerate. Reaction R00024. No gene is listed for this step.
2. 3-Phospho-D-glycerate <=> 3-Phospho-D-glyceroyl phosphate. Reaction R01512 (pgk), as in step 7 of module M00001.
3. 3-Phospho-D-glyceroyl phosphate <=> D-Glyceraldehyde 3-phosphate. Reaction R01061 (gapA), as in step 6 of module M00001.
4. D-Glyceraldehyde 3-phosphate <=> Glycerone phosphate. Reaction R01015 (tpiA), as in step 5 of module M00001.
5. D-Glyceraldehyde 3-phosphate + Glycerone phosphate <=> D-Fructose 1,6-bisphosphate. Reaction R01068 (fda, fbaA), as in step 4 of module M00001.
6. D-Fructose 1,6-bisphosphate <=> D-Fructose 6-phosphate. D-Fructose 1,6-bisphosphate + H2O <=> D-Fructose 6-phosphate + Orthophosphate (R00762, EC 3.1.3.11). Catalysed by fructose-1,6-bisphosphatase III: fbp (PATL70BA_2898).
7. D-Fructose 6-phosphate + D-Glyceraldehyde 3-phosphate <=> D-Erythrose 4-phosphate + D-Xylulose 5-phosphate. Reaction R01067 (tktA, PATL70BA_2990, PATL70BA_2991), as in step 1 of module M00007.
8. D-Erythrose 4-phosphate + Glycerone phosphate <=> Sedoheptulose 1,7-bisphosphate. Sedoheptulose 1,7-bisphosphate <=> Glycerone phosphate + D-Erythrose 4-phosphate (R01829, EC 4.1.2.13). Catalysed by fructose-bisphosphate aldolase, class I: fda; fructose-bisphosphate aldolase, class II: fbaA.
9. From the product of step 7: D-Erythrose 4-phosphate + D-Fructose 6-phosphate <=> Sedoheptulose 7-phosphate + D-Glyceraldehyde 3-phosphate. Reaction R08575 (tal), as in step 2 of module M00007.
10. From the product of step 8: Sedoheptulose 1,7-bisphosphate <=> Sedoheptulose 7-phosphate. Reaction R01845. No gene is listed for this step.
11. Sedoheptulose 7-phosphate + D-Glyceraldehyde 3-phosphate <=> D-Ribose 5-phosphate + D-Xylulose 5-phosphate. Reaction R01641 (tktA, PATL70BA_2990, PATL70BA_2991), as in step 3 of module M00007.
12. D-Ribose 5-phosphate <=> D-Ribulose 5-phosphate. Reaction R01056 (rpiB), as in step 5 of module M00007.
13. From the product of step 11: D-Xylulose 5-phosphate <=> D-Ribulose 5-phosphate. Reaction R01529 (rpe, PATL70BA_0326), as in step 4 of module M00007.
14. D-Ribulose 5-phosphate <=> D-Ribulose 1,5-bisphosphate. Reaction R01523. No gene is listed for this step.

Cobalamin biosynthesis, cobyrinate a,c-diamide => cobalamin (module M00122, partly present)
1. Cob(II)yrinate a,c diamide <=> Adenosyl cobyrinate a,c diamide. 2 ATP + 2 Cob(II)yrinate a,c diamide + [Reduced NADPH---hemoprotein reductase] <=> 2 Triphosphate + 2 Adenosyl cobyrinate a,c diamide + [Oxidized NADPH---hemoprotein reductase] (R12184, EC 2.5.1.17). Catalysed by cob(I)alamin adenosyltransferase: PATL70BA_0707.
2. Adenosyl cobyrinate a,c diamide <=> Adenosyl cobyrinate hexaamide. Adenosyl cobyrinate a,c diamide + 4 L-Glutamine + 4 ATP + 4 H2O <=> Adenosyl cobyrinate hexaamide + 4 L-Glutamate + 4 Orthophosphate + 4 ADP (R05225, EC 6.3.5.10). Catalysed by adenosylcobyric acid synthase: cobQ (PATL70BA_0701).
3. Adenosyl cobyrinate hexaamide <=> Adenosyl cobinamide. ATP + Adenosyl cobyrinate hexaamide + (R)-1-Aminopropan-2-ol <=> ADP + Orthophosphate + Adenosyl cobinamide (R07302, EC 6.3.1.10). Catalysed by adenosylcobinamide-phosphate synthase: cobD (PATL70BA_0700).
4. Adenosyl cobinamide <=> Adenosyl cobinamide phosphate. Adenosyl cobinamide + ATP <=> Adenosyl cobinamide phosphate + ADP (R05221, EC 2.7.1.156). Catalysed by adenosylcobinamide kinase / adenosylcobinamide-phosphate guanylyltransferase: cobU (PATL70BA_0698). Alternatively: Adenosyl cobinamide + GTP <=> Adenosyl cobinamide phosphate + GDP (R06558, EC 2.7.1.156). Catalysed by adenosylcobinamide kinase / adenosylcobinamide-phosphate guanylyltransferase: cobU.
* Alternative to steps 3-4: Adenosyl cobyrinate hexaamide <=> Adenosyl cobinamide phosphate. Adenosyl cobyrinate hexaamide + D-1-Aminopropan-2-ol O-phosphate + ATP <=> Adenosyl cobinamide phosphate + ADP + Orthophosphate (R06529, EC 6.3.1.10). Catalysed by adenosylcobinamide-phosphate synthase: cobD.
5. Adenosyl cobinamide phosphate <=> Adenosine-GDP-cobinamide. Adenosyl cobinamide phosphate + GTP <=> Adenosine-GDP-cobinamide + Diphosphate (R05222, EC 2.7.7.62). Catalysed by adenosylcobinamide kinase / adenosylcobinamide-phosphate guanylyltransferase: cobU.
6. New starting compound: Dimethylbenzimidazole <=> N1-(5-Phospho-alpha-D-ribosyl)-5,6-dimethylbenzimidazole. Reaction R04148. No gene is listed for this step.
7. N1-(5-Phospho-alpha-D-ribosyl)-5,6-dimethylbenzimidazole <=> alpha-Ribazole. N1-(5-Phospho-alpha-D-ribosyl)-5,6-dimethylbenzimidazole + H2O <=> alpha-Ribazole + Orthophosphate (R04594, EC 3.1.3.73). Catalysed by alpha-ribazole phosphatase: PATL70BA_0696, PATL70BA_1267.
8. Adenosine-GDP-cobinamide + alpha-Ribazole <=> Cobamide coenzyme. Cobamide coenzyme + GMP <=> Adenosine-GDP-cobinamide + alpha-Ribazole (R05223, EC 2.7.8.26). Catalysed by adenosylcobinamide-GDP ribazoletransferase: cobS (PATL70BA_0697).

Riboflavin biosynthesis, plants and bacteria, GTP => riboflavin/FMN/FAD (module M00125, partly present)
1. GTP <=> 2,5-Diamino-6-(5-phospho-D-ribosylamino)pyrimidin-4(3H)-one. GTP + 4 H2O <=> Formate + 2,5-Diamino-6-(5-phospho-D-ribosylamino)pyrimidin-4(3H)-one + 2 Orthophosphate (R00425, EC 3.5.4.25). Catalysed by 3,4-dihydroxy 2-butanone 4-phosphate synthase / GTP cyclohydrolase II: ribBA (PATL70BA_2580).
2. 2,5-Diamino-6-(5-phospho-D-ribosylamino)pyrimidin-4(3H)-one <=> 5-Amino-6-(5'-phosphoribosylamino)uracil. 2,5-Diamino-6-(5-phospho-D-ribosylamino)pyrimidin-4(3H)-one + H2O <=> 5-Amino-6-(5'-phosphoribosylamino)uracil + Ammonia (R03459, EC 3.5.4.26). Catalysed by diaminohydroxyphosphoribosylaminopyrimidine deaminase / 5-amino-6-(5-phosphoribosylamino)uracil reductase: ribD (PATL70BA_2578).
3. 5-Amino-6-(5'-phosphoribosylamino)uracil <=> 5-Amino-6-(5'-phospho-D-ribitylamino)uracil. 5-Amino-6-(5'-phospho-D-ribitylamino)uracil + NADP+ <=> 5-Amino-6-(5'-phosphoribosylamino)uracil + NADPH + H+ (R03458, EC 1.1.1.193). Catalysed by diaminohydroxyphosphoribosylaminopyrimidine deaminase / 5-amino-6-(5-phosphoribosylamino)uracil reductase: ribD.
4. 5-Amino-6-(5'-phospho-D-ribitylamino)uracil <=> 5-Amino-6-(1-D-ribitylamino)uracil. Reaction R07280. No gene is listed for this step.
5. New starting compound: D-Ribulose 5-phosphate <=> L-3,4-Dihydroxybutan-2-one 4-phosphate. D-Ribulose 5-phosphate <=> L-3,4-Dihydroxybutan-2-one 4-phosphate + Formate (R07281, EC 4.1.99.12). Catalysed by 3,4-dihydroxy 2-butanone 4-phosphate synthase / GTP cyclohydrolase II: ribBA.
6. 5-Amino-6-(1-D-ribitylamino)uracil + L-3,4-Dihydroxybutan-2-one 4-phosphate <=> 6,7-Dimethyl-8-(D-ribityl)lumazine. 5-Amino-6-(1-D-ribitylamino)uracil + L-3,4-Dihydroxybutan-2-one 4-phosphate <=> 6,7-Dimethyl-8-(D-ribityl)lumazine + 2 H2O + Orthophosphate (R04457, EC 2.5.1.78). Catalysed by 6,7-dimethyl-8-ribityllumazine synthase: ribH (PATL70BA_2581).
7. 6,7-Dimethyl-8-(D-ribityl)lumazine <=> Riboflavin. 2 6,7-Dimethyl-8-(D-ribityl)lumazine <=> Riboflavin + 5-Amino-6-(1-D-ribitylamino)uracil (R00066, EC 2.5.1.9). Catalysed by riboflavin synthase: ribE (PATL70BA_2579).
8. Riboflavin <=> FMN. ATP + Riboflavin <=> ADP + FMN (R00549, EC 2.7.1.26). Catalysed by riboflavin kinase / FMN adenylyltransferase: PATL70BA_0085.
9. FMN <=> FAD. ATP + FMN <=> Diphosphate + FAD (R00161, EC 2.7.7.2). Catalysed by riboflavin kinase / FMN adenylyltransferase: PATL70BA_0085.

Citrate cycle (TCA cycle, Krebs cycle) (module M00009, partly present)
1. Acetyl-CoA + Oxaloacetate <=> Citrate. Reaction R00351 (PATL70BA_1552, PATL70BA_2147, PATL70BA_3279), as in step 1 of module M00010.
2. Citrate <=> Isocitrate. Reaction R01325 (citB), as in step 2 of module M00010. Then: Reaction R01900 (citB), as in step 2 of module M00010. Alternatively: Reaction R01324 (citB), as in step 2 of module M00010.
3. Isocitrate <=> 2-Oxoglutarate. Reaction R00709 (PATL70BA_3280), as in step 3 of module M00010.
4. 2-Oxoglutarate + Enzyme N6-(lipoyl)lysine => [Dihydrolipoyllysine-residue succinyltransferase] S-succinyldihydrolipoyllysine. Reaction R00621 then R03316 or R01700. No gene is listed for this step.
5. [Dihydrolipoyllysine-residue succinyltransferase] S-succinyldihydrolipoyllysine => Succinyl-CoA + Enzyme N6-(dihydrolipoyl)lysine. Reaction R02570. No gene is listed for this step.
6. Enzyme N6-(dihydrolipoyl)lysine <=> Enzyme N6-(lipoyl)lysine. Reaction R07618 (lpdA), as in step 4 of module M00307.
* Alternative to steps 4-5: 2-Oxoglutarate <=> Succinyl-CoA. 2 Reduced ferredoxin + Succinyl-CoA + CO2 + 2 H+ <=> 2 Oxidized ferredoxin + 2-Oxoglutarate + CoA (R01197, EC 1.2.7.11, 1.2.7.3). Catalysed by 2-oxoglutarate/2-oxoacid ferredoxin oxidoreductase subunit alpha: PATL70BA_2274; 2-oxoglutarate/2-oxoacid ferredoxin oxidoreductase subunit beta: PATL70BA_2273.
7. Succinyl-CoA <=> Succinate. Reaction R00405 or R00432 or R00727 or R10343. No gene is listed for this step.
8. Succinate <=> Fumarate. Reaction R02164. No gene is listed for this step.
9. Fumarate <=> (S)-Malate. (S)-Malate <=> Fumarate + H2O (R01082, EC 4.2.1.2). Catalysed by fumarate hydratase subunit alpha: PATL70BA_1855; fumarate hydratase subunit beta: PATL70BA_1854.
10. (S)-Malate <=> Oxaloacetate. Reaction R00342 or R00361. No gene is listed for this step.

C5 isoprenoid biosynthesis, non-mevalonate pathway (module M00096, partly present)
1. D-Glyceraldehyde 3-phosphate + Pyruvate <=> 1-Deoxy-D-xylulose 5-phosphate. Pyruvate + D-Glyceraldehyde 3-phosphate <=> 1-Deoxy-D-xylulose 5-phosphate + CO2 (R05636, EC 2.2.1.7). Catalysed by 1-deoxy-D-xylulose-5-phosphate synthase: dxs (PATL70BA_0009).
2. 1-Deoxy-D-xylulose 5-phosphate <=> 2-C-Methyl-D-erythritol 4-phosphate. 2-C-Methyl-D-erythritol 4-phosphate + NADP+ <=> 1-Deoxy-D-xylulose 5-phosphate + NADPH + H+ (R05688, EC 1.1.1.267). Catalysed by 1-deoxy-D-xylulose-5-phosphate reductoisomerase: dxr (PATL70BA_0429).
3. 2-C-Methyl-D-erythritol 4-phosphate <=> 4-(Cytidine 5'-diphospho)-2-C-methyl-D-erythritol. 2-C-Methyl-D-erythritol 4-phosphate + CTP <=> 4-(Cytidine 5'-diphospho)-2-C-methyl-D-erythritol + Diphosphate (R05633, EC 2.7.7.60). Catalysed by 2-C-methyl-D-erythritol 4-phosphate cytidylyltransferase: ispD (PATL70BA_0999).
4. 4-(Cytidine 5'-diphospho)-2-C-methyl-D-erythritol <=> 2-Phospho-4-(cytidine 5'-diphospho)-2-C-methyl-D-erythritol. 4-(Cytidine 5'-diphospho)-2-C-methyl-D-erythritol + ATP <=> 2-Phospho-4-(cytidine 5'-diphospho)-2-C-methyl-D-erythritol + ADP (R05634, EC 2.7.1.148). Catalysed by 4-diphosphocytidyl-2-C-methyl-D-erythritol kinase: ispE (PATL70BA_2216).
5. 2-Phospho-4-(cytidine 5'-diphospho)-2-C-methyl-D-erythritol <=> 2-C-Methyl-D-erythritol 2,4-cyclodiphosphate. 2-Phospho-4-(cytidine 5'-diphospho)-2-C-methyl-D-erythritol <=> 2-C-Methyl-D-erythritol 2,4-cyclodiphosphate + CMP (R05637, EC 4.6.1.12). Catalysed by 2-C-methyl-D-erythritol 2,4-cyclodiphosphate synthase: ispF (PATL70BA_2859).
6. 2-C-Methyl-D-erythritol 2,4-cyclodiphosphate <=> 1-Hydroxy-2-methyl-2-butenyl 4-diphosphate. 2-C-Methyl-D-erythritol 2,4-cyclodiphosphate + 2 Reduced ferredoxin <=> 1-Hydroxy-2-methyl-2-butenyl 4-diphosphate + H2O + 2 Oxidized ferredoxin (R08689, EC 1.17.7.1). Catalysed by (E)-4-hydroxy-3-methylbut-2-enyl-diphosphate synthase: ispG (PATL70BA_0425). Alternatively: 1-Hydroxy-2-methyl-2-butenyl 4-diphosphate + H2O + Oxidized flavodoxin <=> 2-C-Methyl-D-erythritol 2,4-cyclodiphosphate + Reduced flavodoxin (R10859, EC 1.17.7.3). Catalysed by (E)-4-hydroxy-3-methylbut-2-enyl-diphosphate synthase: ispG.
7. 1-Hydroxy-2-methyl-2-butenyl 4-diphosphate <=> Isopentenyl diphosphate. 1-Hydroxy-2-methyl-2-butenyl 4-diphosphate + 2 Reduced ferredoxin + 2 H+ <=> Isopentenyl diphosphate + 2 Oxidized ferredoxin + H2O (R05884, EC 1.17.7.4). Catalysed by 4-hydroxy-3-methylbut-2-en-1-yl diphosphate reductase: ispH (PATL70BA_0277).
8. Isopentenyl diphosphate <=> Dimethylallyl diphosphate. Reaction R01123. No gene is listed for this step.

Cobalamin biosynthesis, aerobic, uroporphyrinogen III => precorrin 2 => cobyrinate a,c-diamide (module M00925, partly present)
1. Uroporphyrinogen III <=> Precorrin 2. Reaction R03194 (PATL70BA_0237), as in step 1 of module M00924.
2. Precorrin 2 <=> Precorrin 3A. S-Adenosyl-L-methionine + Precorrin 2 <=> S-Adenosyl-L-homocysteine + Precorrin 3A + H+ (R03948, EC 2.1.1.130). Catalysed by precorrin-2/cobalt-factor-2 C20-methyltransferase: cobI.
3. Precorrin 3A <=> Precorrin 3B. Reaction R05217. No gene is listed for this step.
4. Precorrin 3B <=> Precorrin 4. S-Adenosyl-L-methionine + Precorrin 3B <=> S-Adenosyl-L-homocysteine + Precorrin 4 (R05180, EC 2.1.1.131). Catalysed by precorrin-3B C17-methyltransferase / cobalt-factor III methyltransferase: cbiH.
5. Precorrin 4 <=> Precorrin 5. S-Adenosyl-L-methionine + Precorrin 4 <=> S-Adenosyl-L-homocysteine + Precorrin 5 (R05181, EC 2.1.1.133). Catalysed by precorrin-4/cobalt-precorrin-4 C11-methyltransferase: cbiF.
6. Precorrin 5 <=> Precorrin 6X. Reaction R05219. No gene is listed for this step.
7. Precorrin 6X <=> Precorrin 6Y. Precorrin 6Y + NADP+ <=> Precorrin 6X + NADPH + H+ (R05150, EC 1.3.1.54). Catalysed by precorrin-6A/cobalt-precorrin-6A reductase: cobK.
8. Precorrin 6Y <=> Precorrin 8X. Reaction R05149. No gene is listed for this step.
9. Precorrin 8X <=> Hydrogenobyrinate (R05177, EC 5.4.99.61). Catalysed by precorrin-8X/cobalt-precorrin-8 methylmutase: cbiC.
10. Hydrogenobyrinate <=> Hydrogenobyrinate a,c diamide. Hydrogenobyrinate + 2 L-Glutamine + 2 ATP + 2 H2O <=> Hydrogenobyrinate a,c diamide + 2 Orthophosphate + 2 L-Glutamate + 2 ADP (R05224, EC 6.3.5.9). Catalysed by cobyrinic acid a,c-diamide synthase: cbiA.
11. Hydrogenobyrinate a,c diamide <=> Cob(II)yrinate a,c diamide. Reaction R05227. No gene is listed for this step.

Pimeloyl-ACP biosynthesis, BioC-BioH pathway, malonyl-ACP => pimeloyl-ACP (module M00572, partly present)
1. Malonyl-[acyl-carrier protein] <=> Malonyl-[acp] methyl ester. Reaction R09543. No gene is listed for this step.
2. Malonyl-[acp] methyl ester <=> 3-Ketoglutaryl-[acp] methyl ester. Malonyl-[acp] methyl ester + Malonyl-[acyl-carrier protein] <=> 3-Ketoglutaryl-[acp] methyl ester + CO2 + Acyl-carrier protein (R10115, EC 2.3.1.179). Catalysed by 3-oxoacyl-[acyl-carrier-protein] synthase II: fabF.
3. 3-Ketoglutaryl-[acp] methyl ester <=> 3-Hydroxyglutaryl-[acp] methyl ester. 3-Ketoglutaryl-[acp] methyl ester + NADPH + H+ <=> 3-Hydroxyglutaryl-[acp] methyl ester + NADP+ (R10116, EC 1.1.1.100). Catalysed by 3-oxoacyl-[acyl-carrier protein] reductase: PATL70BA_1039, fabG, PATL70BA_2607.
4. 3-Hydroxyglutaryl-[acp] methyl ester <=> Enoylglutaryl-[acp] methyl ester. 3-Hydroxyglutaryl-[acp] methyl ester <=> Enoylglutaryl-[acp] methyl ester + H2O (R10117, EC 4.2.1.59). Catalysed by 3-hydroxyacyl-[acyl-carrier-protein] dehydratase: fabZ.
5. Enoylglutaryl-[acp] methyl ester <=> Glutaryl-[acp] methyl ester. Reaction R10118. No gene is listed for this step.
6. Glutaryl-[acp] methyl ester <=> 3-Ketopimeloyl-[acp] methyl ester. Glutaryl-[acp] methyl ester + Malonyl-[acyl-carrier protein] <=> 3-Ketopimeloyl-[acp] methyl ester + CO2 + Acyl-carrier protein (R10119, EC 2.3.1.179). Catalysed by 3-oxoacyl-[acyl-carrier-protein] synthase II: fabF.
7. 3-Ketopimeloyl-[acp] methyl ester <=> 3-Hydroxypimeloyl-[acp] methyl ester. 3-Ketopimeloyl-[acp] methyl ester + NADPH + H+ <=> 3-Hydroxypimeloyl-[acp] methyl ester + NADP+ (R10120, EC 1.1.1.100). Catalysed by 3-oxoacyl-[acyl-carrier protein] reductase: PATL70BA_1039, fabG, PATL70BA_2607.
8. 3-Hydroxypimeloyl-[acp] methyl ester <=> Enoylpimeloyl-[acp] methyl ester. 3-Hydroxypimeloyl-[acp] methyl ester <=> Enoylpimeloyl-[acp] methyl ester + H2O (R10121, EC 4.2.1.59). Catalysed by 3-hydroxyacyl-[acyl-carrier-protein] dehydratase: fabZ.
9. Enoylpimeloyl-[acp] methyl ester <=> Pimeloyl-[acyl-carrier protein] methyl ester. Reaction R10122. No gene is listed for this step.
10. Pimeloyl-[acyl-carrier protein] methyl ester <=> Pimeloyl-[acyl-carrier protein]. Reaction R09725. No gene is listed for this step.

Siroheme biosynthesis, glutamyl-tRNA => siroheme (module M00846, partly present)
1. L-Glutamyl-tRNA(Glu) <=> (S)-4-Amino-5-oxopentanoate. L-Glutamyl-tRNA(Glu) + NADPH + H+ <=> (S)-4-Amino-5-oxopentanoate + tRNA(Glu) + NADP+ (R04109, EC 1.2.1.70). Catalysed by glutamyl-tRNA reductase: hemA (PATL70BA_0239).
2. (S)-4-Amino-5-oxopentanoate <=> 5-Aminolevulinate. 5-Aminolevulinate <=> (S)-4-Amino-5-oxopentanoate (R02272, EC 5.4.3.8). Catalysed by glutamate-1-semialdehyde 2,1-aminomutase: hemL (PATL70BA_0235).
3. 5-Aminolevulinate <=> Porphobilinogen. 2 5-Aminolevulinate <=> Porphobilinogen + 2 H2O (R00036, EC 4.2.1.24). Catalysed by porphobilinogen synthase: hemB (PATL70BA_0236).
4. Porphobilinogen <=> Hydroxymethylbilane. Reaction R00084. No gene is listed for this step.
5. Hydroxymethylbilane <=> Uroporphyrinogen III. Hydroxymethylbilane <=> Uroporphyrinogen III + H2O (R03165, EC 4.2.1.75). Catalysed by uroporphyrinogen III methyltransferase / synthase: PATL70BA_0237.
6. Uroporphyrinogen III <=> Precorrin 2. Reaction R03194 (PATL70BA_0237), as in step 1 of module M00924.
7. Precorrin 2 <=> Sirohydrochlorin. Reaction R03947 (PATL70BA_0238), as in step 2 of module M00924.
8. Sirohydrochlorin <=> Siroheme. Reaction R02864. No gene is listed for this step.

Pyrimidine deoxyribonucleotide biosynthesis, UDP => dTTP (module M00938, partly present)
1. UDP <=> dUDP. Reaction R02018. No gene is listed for this step.
2. dUDP <=> dUTP. ATP + dUDP <=> ADP + dUTP (R02331, EC 2.7.4.6). Catalysed by nucleoside-diphosphate kinase: PATL70BA_3177.
3. dUTP <=> dUMP. dUTP + H2O <=> dUMP + Diphosphate (R02100, EC 3.6.1.23). Catalysed by dUTP diphosphatase: dut (PATL70BA_0089).
4. dUMP <=> dTMP. dUMP + 5,10-Methylenetetrahydrofolate <=> Dihydrofolate + dTMP (R02101, EC 2.1.1.45). Catalysed by thymidylate synthase: thyA (PATL70BA_0602).
5. dTMP <=> dTDP. ATP + dTMP <=> ADP + dTDP (R02094, EC 2.7.4.9). Catalysed by dTMP kinase: tmk (PATL70BA_1827), tmk (PATL70BA_2012).
6. dTDP <=> dTTP. ATP + dTDP <=> ADP + dTTP (R02093, EC 2.7.4.6). Catalysed by nucleoside-diphosphate kinase: PATL70BA_3177.

Deoxyribonucleotide biosynthesis, ADP/GDP/CDP/UDP => dATP/dGTP/dCTP/dUTP (module M00053, partly present)
1. ADP <=> dADP. Reaction R02017. No gene is listed for this step.
2. dADP <=> dATP. ATP + dADP <=> ADP + dATP (R01137, EC 2.7.4.6). Catalysed by nucleoside-diphosphate kinase: PATL70BA_3177.
3. New starting compound: GDP <=> dGDP. Reaction R02019. No gene is listed for this step.
4. dGDP <=> dGTP. ATP + dGDP <=> ADP + dGTP (R01857, EC 2.7.4.6). Catalysed by nucleoside-diphosphate kinase: PATL70BA_3177.
5. New starting compound: CDP <=> dCDP. Reaction R02024. No gene is listed for this step.
6. dCDP <=> dCTP. ATP + dCDP <=> ADP + dCTP (R02326, EC 2.7.4.6). Catalysed by nucleoside-diphosphate kinase: PATL70BA_3177.
7. New starting compound: UDP <=> dUDP. Reaction R02018. No gene is listed for this step.
8. dUDP <=> dUTP. Reaction R02331 (PATL70BA_3177), as in step 2 of module M00938.

Ascorbate degradation, ascorbate => D-xylulose-5P (module M00550, partly present)
1. Ascorbate <=> L-Ascorbate 6-phosphate. Protein N(pi)-phospho-L-histidine + Ascorbate <=> Protein histidine + L-Ascorbate 6-phosphate (R07671, EC 2.7.1.194). Catalysed by ascorbate PTS system EIIB component: ulaB (PATL70BA_2883).
2. L-Ascorbate 6-phosphate <=> 3-Dehydro-L-gulonate 6-phosphate. L-Ascorbate 6-phosphate + H2O <=> 3-Dehydro-L-gulonate 6-phosphate (R07677, EC 3.1.1.-). Catalysed by L-ascorbate 6-phosphate lactonase: ulaG (PATL70BA_2882).
3. 3-Dehydro-L-gulonate 6-phosphate <=> L-Xylulose 5-phosphate. Reaction R07125. No gene is listed for this step.
4. L-Xylulose 5-phosphate <=> L-Ribulose 5-phosphate. L-Ribulose 5-phosphate <=> L-Xylulose 5-phosphate (R03244, EC 5.1.3.22). Catalysed by L-ribulose-5-phosphate 3-epimerase: ulaE (PATL70BA_2884).
5. L-Ribulose 5-phosphate <=> D-Xylulose 5-phosphate (R05850, EC 5.1.3.4). Catalysed by L-ribulose-5-phosphate 4-epimerase: araD (PATL70BA_2885).

Adenine ribonucleotide degradation, AMP => Urate (module M00958, partly present)
1. AMP <=> IMP. Reaction R00181. No gene is listed for this step.
2. IMP <=> Inosine. IMP + H2O <=> Inosine + Orthophosphate (R01126, EC 3.1.3.5). Catalysed by 2',3'-cyclic-nucleotide 2'-phosphodiesterase / 3'-nucleotidase / 5'-nucleotidase: yfkN (PATL70BA_2717); 5'-nucleotidase / UDP-sugar diphosphatase: PATL70BA_2337.
3. From the substrate of step 1: AMP <=> Adenosine. AMP + H2O <=> Adenosine + Orthophosphate (R00183, EC 3.1.3.5). Catalysed by 2',3'-cyclic-nucleotide 2'-phosphodiesterase / 3'-nucleotidase / 5'-nucleotidase: yfkN; 5'-nucleotidase / UDP-sugar diphosphatase: PATL70BA_2337.
4. Adenosine <=> Inosine. Adenosine + H2O <=> Inosine + Ammonia (R01560, EC 3.5.4.4). Catalysed by purine-nucleoside/S-methyl-5'-thioadenosine phosphorylase / adenosine deaminase: PATL70BA_0070.
5. Inosine <=> Hypoxanthine. Inosine + Orthophosphate <=> Hypoxanthine + alpha-D-Ribose 1-phosphate (R01863, EC 2.4.2.1). Catalysed by purine-nucleoside phosphorylase: deoD (PATL70BA_0915); purine-nucleoside/S-methyl-5'-thioadenosine phosphorylase / adenosine deaminase: PATL70BA_0070.
6. Hypoxanthine <=> Xanthine. Reaction R01768 or R01769. No gene is listed for this step.
7. Xanthine <=> Urate. Reaction R02103 or R02107. No gene is listed for this step.

Phenylalanine biosynthesis, chorismate => phenylpyruvate => phenylalanine (module M00024, partly present)
1. Chorismate <=> Prephenate (R01715, EC 5.4.99.5). Catalysed by chorismate mutase: aroH (PATL70BA_0279); chorismate mutase: PATL70BA_1012.
2. Prephenate <=> Phenylpyruvate. Prephenate <=> Phenylpyruvate + H2O + CO2 (R01373, EC 4.2.1.51). Catalysed by prephenate dehydratase: PATL70BA_2767.
3. Phenylpyruvate <=> L-Phenylalanine. L-Phenylalanine + 2-Oxoglutarate <=> Phenylpyruvate + L-Glutamate (R00694, EC 2.6.1.9). Catalysed by histidinol-phosphate aminotransferase: hisC.

Tyrosine biosynthesis, chorismate => HPP => tyrosine (module M00025, partly present)
1. Chorismate <=> Prephenate. Reaction R01715 (aroH, PATL70BA_1012), as in step 1 of module M00024.
2. Prephenate <=> 3-(4-Hydroxyphenyl)pyruvate. Prephenate + NAD+ <=> 3-(4-Hydroxyphenyl)pyruvate + CO2 + NADH + H+ (R01728, EC 1.3.1.12). Catalysed by prephenate dehydrogenase: tyrA (PATL70BA_3123).
3. 3-(4-Hydroxyphenyl)pyruvate <=> L-Tyrosine. L-Tyrosine + 2-Oxoglutarate <=> 3-(4-Hydroxyphenyl)pyruvate + L-Glutamate (R00734, EC 2.6.1.9). Catalysed by histidinol-phosphate aminotransferase: hisC.
